# C5-Branched dibasic acid metabolism - Alteromonas stellipolaris LMG 21856
KEGG pathway asp00660
Organism: Alteromonas stellipolaris LMG 21856 (Prokaryotes > Bacteria > other Gammaproteobacteria > Alteromonas)
Projected from a reference pathway through KEGG orthologs, so not all of it need apply to this organism.
Class: Metabolism > Carbohydrate metabolism

[Isoleucine biosynthesis, pyruvate => 2-oxobutanoate (module M00535, partly present)]
1) Pyruvate => (R)-2-Methylmalate. Reaction R07399. No gene is listed for this step.
2) (R)-2-Methylmalate <=> 2-Methylmaleate. (R)-2-Methylmalate <=> 2-Methylmaleate + H2O (R03896, EC 4.2.1.35). Catalysed by 3-isopropylmalate/(R)-2-methylmalate dehydratase large subunit: AOR13_2609, AOR13_568; 3-isopropylmalate/(R)-2-methylmalate dehydratase small subunit: AOR13_2610, AOR13_569.
3) 2-Methylmaleate <=> D-erythro-3-Methylmalate. 2-Methylmaleate + H2O <=> D-erythro-3-Methylmalate (R03898, EC 4.2.1.35). Catalysed by 3-isopropylmalate/(R)-2-methylmalate dehydratase large subunit: AOR13_2609, AOR13_568; 3-isopropylmalate/(R)-2-methylmalate dehydratase small subunit: AOR13_2610, AOR13_569.
4) D-erythro-3-Methylmalate <=> 2-Oxobutanoate. 2-Oxobutanoate + CO2 + NADH + H+ <=> D-erythro-3-Methylmalate + NAD+ (R00994, EC 1.1.1.85). Catalysed by 3-isopropylmalate dehydrogenase: AOR13_2608.

[Further reactions]
Pyruvate => Parapyruvate. Parapyruvate <=> 2 Pyruvate (R00008, EC 4.1.3.17). Catalysed by 4-hydroxy-4-methyl-2-oxoglutarate aldolase: AOR13_3899.
Pyruvate => (S)-2-Acetolactate. (S)-2-Acetolactate + CO2 <=> 2 Pyruvate (R00226, EC 2.2.1.6). Catalysed by acetolactate synthase I/II/III large subunit: AOR13_3050, AOR13_3861; acetolactate synthase I/III small subunit: AOR13_3049.
Itaconate <=> Itaconyl-CoA. ATP + Itaconate + CoA <=> ADP + Orthophosphate + Itaconyl-CoA (R02404, EC 6.2.1.5). Catalysed by succinyl-CoA synthetase alpha subunit: AOR13_1410; succinyl-CoA synthetase beta subunit: AOR13_1409.

[Compounds on the reference map, across all species]
Pyruvate; Acetyl-CoA; L-Glutamate; 2-Oxoglutarate; Acetate; Glyoxylate; Propanoyl-CoA; 2-Oxobutanoate; cis-Aconitate; Itaconate; Itaconyl-CoA; 4-Methylene-L-glutamate; (R)-Acetoin; (3S)-Citramalyl-CoA; 4-Methylene-L-glutamine; Mesaconate; 2-Methylmaleate; trans-Aconitate; (R)-2-Methylmalate; (S)-2-Methylmalate; 2-Hydroxyglutarate; Propanoyl phosphate; L-threo-3-Methylaspartate; (S)-2-Acetolactate; L-erythro-3-Methylmalyl-CoA; 2-Methylfumaryl-CoA; L-threo-3-Methylmalate; Methyloxaloacetate; D-threo-3-Methylmalate; D-erythro-3-Methylmalate; Parapyruvate; 4-Hydroxy-4-methylglutamate; 4-Methylene-2-oxoglutarate; 4-Methyl-L-glutamate; 2-Hydroxyparaconate

[Related pathways]
Glycolysis / Gluconeogenesis; Citrate cycle (TCA cycle); Alanine, aspartate and glutamate metabolism; Valine, leucine and isoleucine biosynthesis; Pyruvate metabolism; Propanoate metabolism; Nicotinate and nicotinamide metabolism
